Citric Acid Cycle in an organism or community that the file does not name
Subsystem of SRR9219909.asm1 (Gibbons-Lab/2021_microbiome_course_data), a genome-scale metabolic model of an organism or community that the file does not name. It holds 12 reactions and 14 genes.
The model file names no subsystems; reactions are grouped by the subsystem or pathway that their identifiers have in BiGG, VMH, KEGG or MetaCyc, so a group may be only a fragment of its pathway.

1. FRD, EC 1.3.5.1
   FADH2 + Fumarate => FAD + Succinate  (cytosol)
   Genes: k141_247_150 or (k141_247_149 and k141_247_150)

2. Succinyl-CoA synthetase (ADP-forming), EC 6.2.1.5
   ATP + CoA + Succinate <=> ADP + Phosphate + Succinyl-CoA  (cytosol)
   Genes: k141_247_441 and k141_247_442

3. Fumarate reductase
   Fumarate + Menaquinol 8 => Menaquinone 8 + Succinate  (cytosol)
   Genes: k141_247_150 or (k141_247_149 and k141_247_150)

4. Fumarate reductase, EC 1.3.99.1
   2-Demethylmenaquinol 8 + Fumarate => 2-Demethylmenaquinone 8 + Succinate  (cytosol)
   Genes: k141_247_150 or (k141_247_149 and k141_247_150)

5. Malate dehydrogenase, EC 1.1.1.299, 1.1.1.37
   L-Malate + NAD+ <=> H+ + NADH + Oxaloacetate  (cytosol)
   Genes: k141_139_143 or k141_175_57

6. Citrate synthase, EC 2.3.3.1, 2.3.3.16, 2.3.3.3
   Acetyl-CoA + H2O + Oxaloacetate => Citrate + CoA + H+  (cytosol)
   Genes: k141_255_32

7. Aconitate hydratase, EC 4.2.1.3
   Citrate <=> Isocitrate  (cytosol)
   Genes: k141_134_267 or k141_139_80 or (k141_134_267 and k141_134_268)

8. Aconitase (half-reaction B, Isocitrate hydro-lyase), EC 4.2.1.3
   Cis-Aconitate + H2O <=> Isocitrate  (cytosol)
   Genes: k141_134_267 or k141_139_80

9. Isocitrate dehydrogenase (NADP), EC 1.1.1.42
   Isocitrate + NADP+ <=> 2-Oxoglutarate + CO2 + NADPH  (cytosol)
   Genes: k141_247_353 or k141_45_48

10. 2-Oxogluterate dehydrogenase, EC 1.2.1.52, 1.2.4.2, 1.8.1.4, 2.3.1.61
   2-Oxoglutarate + CoA + NAD+ => CO2 + NADH + Succinyl-CoA  (cytosol)
   Genes: k141_247_532

11. Aconitase (half-reaction A, Citrate hydro-lyase), EC 4.2.1.3
   Citrate <=> Cis-Aconitate + H2O  (cytosol)
   Genes: k141_134_267 or k141_139_80

12. Succinate dehydrogenase, EC 1.3.5.1
   FADH2 + Fumarate => FAD + Succinate  (cytosol)
   Genes: k141_247_150 or k141_45_53 or (k141_247_149 and k141_247_150)